# Cardiolipin Biosynthesis CL(20:3(11Z,14Z,17Z)/18:2(9Z,12Z)/20:2(11Z,14Z)/22:5(7Z,10Z,13Z,16Z,19Z)) (SMP0242767)

Organism: Homo sapiens
Category: Metabolite Pathway / Metabolic

## Description
Cardiolipin (CL) is an important component of the inner mitochondrial membrane where it constitutes about 20% of the total lipid composition. It is essential for the optimal function of numerous enzymes that are involved in mitochondrial energy metabolism (Wikipedia). Cardiolipin biosynthesis occurs mainly in the mitochondria, but there also exists an alternative synthesis route for CDP-diacylglycerol that takes place in the endoplasmic reticulum. This second route may supplement this pathway. All membrane-localized enzymes are coloured dark green in the image. First, dihydroxyacetone phosphate (or glycerone phosphate) from glycolysis is used by the cytosolic enzyme glycerol-3-phosphate dehydrogenase [NAD(+)] to synthesize sn-glycerol 3-phosphate. Second, the mitochondrial outer membrane enzyme glycerol-3-phosphate acyltransferase esterifies an acyl-group to the sn-1 position of sn-glycerol 3-phosphate to form 1-acyl-sn-glycerol 3-phosphate (lysophosphatidic acid or LPA). Third, the enzyme 1-acyl-sn-glycerol-3-phosphate acyltransferase converts LPA into phosphatidic acid (PA or 1,2-diacyl-sn-glycerol 3-phosphate) by esterifying an acyl-group to the sn-2 position of the glycerol backbone. PA is then transferred to the inner mitochondrial membrane to continue cardiolipin synthesis. Fourth, magnesium-dependent phosphatidate cytidylyltransferase catalyzes the conversion of PA into CDP-diacylglycerol. Fifth, CDP-diacylglycerol--glycerol-3-phosphate 3-phosphatidyltransferase synthesizes phosphatidylglycerophosphate (PGP). Sixth, phosphatidylglycerophosphatase and protein-tyrosine phosphatase dephosphorylates PGP to form phosphatidylglycerol (PG). Last, cardiolipin synthase catalyzes the synthesis of cardiolipin by transferring a phosphatidyl group from a second CDP-diacylglycerol to PG. It requires a divalent metal cation cofactor.

## Proteins
Glycerol-3-phosphate dehydrogenase [NAD(+)], cytoplasmic (GPD1, P21695); 1-Acyl-sn-glycerol-3-phosphate acyltransferase epsilon (AGPAT5, Q9NUQ2); Phosphatidate cytidylyltransferase 2 (CDS2, O95674); CDP-diacylglycerol--glycerol-3-phosphate 3-phosphatidyltransferase, mitochondrial (PGS1, Q32NB8); Phosphatidylglycerophosphatase and protein-tyrosine phosphatase 1 (PTPMT1, Q8WUK0); Cardiolipin synthase (CRLS1, Q9UJA2); Glycerol-3-phosphate acyltransferase

## Genes in the diagram
GPAM

## Metabolites
Coenzyme A; Cytidine monophosphate; Cytidine triphosphate; Dihydroxyacetone phosphate; Eicosatrienoyl-CoA; Glycerol 3-phosphate; Hydrogen Ion; Linoleoyl-CoA; NAD; NADH; PG(16:0/16:0); Phosphate; Pyrophosphate; Water

## Reactions among these elements
1. Dihydroxyacetone phosphate + NADH => Glycerol 3-phosphate + NAD; catalysed by Glycerol-3-phosphate dehydrogenase [NAD(+)], cytoplasmic (GPD1)

## References
PMID 16678169, PMID 21173190, PMID 22409430, PMID 18238778, PMID 24549054, PMID 7772607, PMID 14702039, PMID 17974005